A KEGG organism pathway
Organism: Rickettsia rickettsii Sheila Smith (Prokaryotes > Bacteria > Alphaproteobacteria > Rickettsia)
Genes are placed on KEGG's reference pathway by orthology. The organism may not use every step.

Reactions:
- Ammonia => L-Glutamine. ATP + L-Glutamate + Ammonia <=> ADP + Orthophosphate + L-Glutamine (R00253, EC 6.3.1.2). Catalysed by glutamine synthetase: A1G_03805.
- L-Glutamate <=> Ammonia. L-Glutamate + NAD+ + H2O <=> 2-Oxoglutarate + Ammonia + NADH + H+ (R00243, EC 1.4.1.2). Catalysed by glutamate dehydrogenase: A1G_06460.

The pathway described above: Nitrogen metabolism - Rickettsia rickettsii Sheila Smith
KEGG pathway rri00910
Class: Metabolism > Energy metabolism

The biological process of the nitrogen cycle is a complex interplay among different microorganisms catalyzing different reactions, where nitrogen is found in various oxidation states ranging from +5 in nitrate to -3 in ammonia. The core nitrogen cycle involves four reduction pathways and two oxidation pathways. Nitrogen fixation is the process of reducing atmospheric molecular nitrogen to ammonia, a biologically useful reduced form incorporated into amino acids and other vital compounds. The ability of fixing atmospheric nitrogen by the nitrogenase enzyme complex is present in restricted prokaryotes (diazotrophs). The other reduction pathways are assimilatory nitrate reduction and dissimilatory nitrate reduction both for conversion to ammonia, and denitrification. Denitrification is a respiration in which nitrate or nitrite is reduced as a terminal electron acceptor under low oxygen or anoxic conditions, producing gaseous nitrogen compounds (N2, NO and N2O) to the atmosphere. The two oxidation pathways are nitrification and anaerobic ammonium oxidation (anammox). Nitrification is the oxidation of ammonia (NH3) with oxygen into nitrite followed by the oxidation of nitrite into nitrate. The first step is performed by ammonia-oxidizing microorganisms (e.g., Nitrosomonas and Nitrosococcus) and the second step by nitrite-oxidizing microorganisms (e.g., Nitrobacter). Anammox is a biochemical process of oxidizing ammonium (NH4+) into dinitrogen gas (N2) using nitrite as an electron acceptor. It occurs in the anammoxosome, a membrane bound compartment inside the cytoplasm, of anammox bacteria (e.g., Planctomycetes).
